# Cardiolipin Biosynthesis CL(15:1(9Z)/15:1(11Z)/20:1(11Z)/22:1(11Z)) (PW012204)

Organism: Saccharomyces cerevisiae S288C
Source: YMDB

## Reactions of these enzymes among the pathway's metabolites
1. PA(15:1(9Z)/15:1(11Z)) + Hydrogen Ion + Cytidine triphosphate => Pyrophosphate + CDP-DG(15:1(9Z)/15:1(11Z)); enzyme: Phosphatidate cytidylyltransferase (CDS1), Phosphatidate cytidylyltransferase, mitochondrial (TAM41)
2. CDP-DG(15:1(9Z)/15:1(11Z)) + Glycerol 3-phosphate => PGP(15:1(9Z)/15:1(11Z)) + Hydrogen Ion + Cytidine monophosphate; enzyme: CDP-diacylglycerol--glycerol-3-phosphate 3-phosphatidyltransferase (PGS1)
3. PGP(15:1(9Z)/15:1(11Z)) + Water => Phosphate + PG(15:1(9Z)/15:1(11Z)); enzyme: Phosphatidylglycerophosphatase GEP4, mitochondrial (GEP4)
4. PG(15:1(9Z)/15:1(11Z)) + CDP-DG(16:0/16:0) => Cytidine monophosphate + Hydrogen Ion + CL(15:1(9Z)/15:1(11Z)/20:1(11Z)/22:1(11Z)); enzyme: Cardiolipin synthase (CRD1)
5. CL(15:1(9Z)/15:1(11Z)/20:1(11Z)/22:1(11Z)) => 1-MLCL(0:0/16:0/16:0/16:0); enzyme: Cld1p (N1P9W4)
6. 2-MLCL(16:0/16:0/16:0/0:0) => CL(15:1(9Z)/15:1(11Z)/20:1(11Z)/22:1(11Z)); enzyme: Taz1p (N1NWI7)

## Proteins
Probable 1-acyl-sn-glycerol-3-phosphate acyltransferase (SLC1, YDL052C, P33333); Glycerol-3-phosphate O-acyltransferase 1 (GPT1, YBL011W, P32784); Glycerol-3-phosphate O-acyltransferase 2 (GPT2, YKR067W, P36148); Lysophospholipid acyltransferase (ALE1, YOR175C, Q08548); CDP-diacylglycerol--glycerol-3-phosphate 3-phosphatidyltransferase (PGS1, YCL004W, P25578); Phosphatidate cytidylyltransferase (CDS1, YBR029C, P38221); Cardiolipin synthase (CRD1, YDL142C, Q07560); Lipase 5 (TGL5, YOR081C, Q12043); Lipase 4 (TGL4, YKR089C, P36165); Phosphatidylglycerophosphatase GEP4, mitochondrial (GEP4, YHR100C, P38812); Taz1p (N1NWI7); Cld1p (N1P9W4); Mitochondrial distribution and morphology protein 35 (MDM35, YKL053C-A, O60200); Mitochondrial distribution and morphology protein 10 (MDM10, YAL010C, P18409); Maintenance of mitochondrial morphology protein 1 (MMM1, YLL006W, P41800); Mitochondrial distribution and morphology protein 34 (MDM34, YGL219C, P53083); Phosphatidate cytidylyltransferase, mitochondrial (TAM41, YGR046W, P53230); Protein UPS1, mitochondrial (UPS1, YLR193C, Q05776); Lysophosphatidic acid:oleoyl-CoA acyltransferase 1 (LOA1, YPR139C, Q06508); Mitochondrial distribution and morphology protein 12 (MDM12, YOL009C, Q92328)

## Metabolites
Coenzyme A; Glycerol 3-phosphate; Pyrophosphate; LPA(16:0/0:0); Cytidine triphosphate; Palmityl-CoA; Dihydroxyacetone phosphate; Cytidine monophosphate; NADPH; NADP; hexadec-2-enoyl-CoA; palmitoyl-CoA; hydron; water; phosphate; PA(16:0/16:1(9Z)); CL(15:1(9Z)/15:1(11Z)/20:1(11Z)/22:1(11Z)); 1-MLCL(0:0/16:0/16:0/16:0); 2-MLCL(16:0/16:0/16:0/0:0); CDP-DG(15:1(9Z)/15:1(11Z)); CDP-DG(16:0/16:0); PA(15:1(9Z)/15:1(11Z)); PGP(15:1(9Z)/15:1(11Z)); PG(15:1(9Z)/15:1(11Z)); Glycerone phosphate